Prevotella_corporis_DSM_18810 (opencobra/cobratoolbox): Histidine metabolism
Organism: Prevotella corporis DSM 18810 = JCM 8529
4 reactions and 5 genes.

1. histidase
   L-histidine → Ammonium + Urocanate  (cytosol)
   Genes: g.207237.CDS.614

2. Urocanase, EC 4.2.1.49
   H2O + Urocanate → 4-Imidazolone-5-propanoate  (cytosol)
   Genes: g.207237.CDS.800 or g.207237.CDS.1043

3. Imidazolonepropionase, EC 3.5.2, 3.5.2.7
   H2O + 4-Imidazolone-5-propanoate → H+ + N-Formimidoyl-L-glutamate  (cytosol)
   Genes: g.207237.CDS.989

4. formimidoylglutamase, EC 3.5.3.8
   H2O + H+ + N-Formimidoyl-L-glutamate → L-glutamate(1-) + Formamide  (cytosol)
   Genes: g.207237.CDS.1484

Genes: g.207237.CDS.1484, g.207237.CDS.614, g.207237.CDS.989, g.207237.CDS.800, g.207237.CDS.1043